O-glycan metabolism in Homo sapiens
Subsystem of blankName (kaist-sbml/BtaSBML2964), a genome-scale metabolic model of Homo sapiens. It holds 19 reactions and 31 genes.

1. MAR07197
   [protein] + serine => [protein]-L-serine + H2O  (cytosol)

2. MAR07436, EC 2.4.1.41
   [protein]-L-serine + UDP-N-acetyl-D-galactosamine => H+ + Tn-antigen + UDP  (Golgi apparatus)
   Genes: GALNTL6 or GALNT4 or GALNT8 or GALNT18 or GALNT16 or GALNT3 or GALNT9 or GALNT2 or GALNT7 or GALNT5 or GALNT6 or GALNT13 or GALNT1 or GALNTL5 or GALNT12 or GALNT10 or GALNT17 or GALNT14 or GALNT15
   KEGG R05907; MetaNetX MNXR100001, MNXR109937

3. MAR07174, EC 2.4.1.147
   Tn-antigen + UDP-N-acetylglucosamine => core 3 + H+ + UDP  (Golgi apparatus)
   Genes: B3GNT6
   KEGG R05909; MetaNetX MNXR96855

4. MAR07175, EC 2.4.1.148
   core 3 + UDP-N-acetylglucosamine => core 4 + H+ + UDP  (Golgi apparatus)
   Genes: GCNT3 or B3GNT6
   KEGG R05915; MetaNetX MNXR96856

5. MAR07180, EC 2.4.1.102
   Tn-antigen + UDP-N-acetylglucosamine => G00031 + H+ + UDP  (Golgi apparatus)
   Genes: GCNT3 or GCNT1 or GCNT4
   KEGG R05910; MetaNetX MNXR109938

6. MAR07181, EC 2.4.1.-
   G00031 + UDP-galactose => G00032 + H+ + UDP  (Golgi apparatus)
   Genes: B4GALT5
   KEGG R07628; MetaNetX MNXR111230

7. MAR07183, EC 2.4.99.3
   CMP-N-acetylneuraminate + Tn-antigen => CMP + H+ + sialyl-Tn antigen  (Golgi apparatus)
   Genes: ST6GALNAC1
   KEGG R05911; MetaNetX MNXR102026

8. MAR07438, EC 2.4.1.122
   Tn-antigen + UDP-galactose => H+ + T-antigen + UDP  (Golgi apparatus)
   Genes: C1GALT1 and C1GALT1C1
   KEGG R05908; MetaNetX MNXR101800

9. MAR07171, EC 2.4.99.4
   CMP-N-acetylneuraminate + T-antigen => CMP + H+ + sialyl-T antigen  (Golgi apparatus)
   Genes: ST3GAL1 or ST3GAL4 or ST3GAL2
   KEGG R05913; MetaNetX MNXR104147, MNXR108986

10. MAR07172, EC 2.4.99.3
   CMP-N-acetylneuraminate + sialyl-T antigen => CMP + disialyl-T antigen + H+  (Golgi apparatus)
   Genes: ST6GALNAC1
   KEGG R05914; MetaNetX MNXR102025, MNXR109939

11. MAR07440, EC 2.4.1.102
   T-antigen + UDP-N-acetylglucosamine => core 2 + H+ + UDP  (Golgi apparatus)
   Genes: GCNT3 or GCNT1 or GCNT4
   MetaNetX MNXR96854

12. MAR08255, EC 2.4.1.-
   core 2 + UDP-N-acetylglucosamine => glcnac-alpha-1,4-core 2 + H+ + UDP  (Golgi apparatus)
   Genes: A4GNT
   MetaNetX MNXR95131

13. MAR08254, EC 2.4.1.-
   T-antigen + UDP-N-acetylglucosamine => glcnac-alpha-1,4-core 1 + H+ + UDP  (Golgi apparatus)
   Genes: A4GNT
   MetaNetX MNXR95130

14. MAR08256
   Tn-antigen + UDP-N-acetyl-D-galactosamine => core 5 + H+ + UDP  (Golgi apparatus)
   MetaNetX MNXR96858

15. MAR08257
   Tn-antigen + UDP-N-acetylglucosamine => core 6 + H+ + UDP  (Golgi apparatus)
   Genes: GCNT1
   MetaNetX MNXR96859

16. MAR08258
   core 6 + UDP-galactose => F1alpha + H+ + UDP  (Golgi apparatus)
   MetaNetX MNXR101801

17. MAR08260
   Tn-antigen + UDP-N-acetyl-D-galactosamine => core 7 + H+ + UDP  (Golgi apparatus)
   MetaNetX MNXR96860

18. MAR08261
   Tn-antigen + UDP-galactose => core 8 + H+ + UDP  (Golgi apparatus)
   MetaNetX MNXR96863

19. Galnac Transferase, Golgi Apparatus (MAR01353), EC 2.4.1.41
   UDP-N-acetyl-D-galactosamine + Protein-Linked Serine Or Threonine Residue (O-Glycosylation Site) => H+ + Tn-antigen + UDP  (Golgi apparatus)
   Genes: GALNT3 or GALNT4 or GALNT12 or GALNT10 or GALNT8 or GALNT9 or GALNT2 or GALNT7 or GALNT14 or GALNT5 or GALNT15 or GALNT6 or GALNT1
   Evidence: PMID 10767557, 12417297, 12507512, 12634319, 15147861, 9765313
   MetaNetX MNXR100001

Genes: ST3GAL1, ST3GAL4, ST3GAL2, ST6GALNAC1, B3GNT6, GCNT3, GCNT1, GCNT4, B4GALT5, GALNTL6, GALNT4, GALNT8, GALNT18, GALNT16, GALNT3, GALNT9, GALNT2, GALNT7, GALNT5, GALNT6, GALNT13, GALNT1, GALNTL5, GALNT12, GALNT10, GALNT17, GALNT14, GALNT15, C1GALT1, C1GALT1C1, A4GNT